blankName (QuantitativeBiology/ai-hackathon-humangem): Phenylalanine metabolism
Organism: Homo sapiens
6 reactions and 3 genes.

1. Phenylalanine Transaminase, Mitochondrial, EC 2.6.1.58
   AKG + phenylalanine ⇌ glutamate + phenylpyruvate  (mitochondria)
   Genes: GOT2 or TAT

2. Formation of Phenyl-Lactate, EC 1.1.1.28
   NAD+ + Phenyllactate ⇌ H+ + NADH + phenylpyruvate  (cytosol)

3. Hydroxylation of 3- (3-Hydroxyphenyl)Propionate, EC 3.1.1.4
   H+ + NADPH + O2 + 3-(3-Hydroxy-Phenyl)Propionate → H2O + NADP+ + 3-(3-Hydroxy-Phenyl)Propionate Hydroxy Derivative  (cytosol)
   Evidence: PMID 11375750

4. Glucuronidation of 3- (3-Hydroxyphenyl)Propionate Hydroxy Derivative
   UDP-glucuronate + 3-(3-Hydroxy-Phenyl)Propionate Hydroxy Derivative → H+ + UDP + 3-(3-Hydroxy-Phenyl)Propionate Hydroxy Derivative Glucuronide  (cytosol)
   Evidence: PMID 11375750

5. Phenylacetate Coenzyme A Ligase, Mitochondrial
   ATP + CoA + phenylacetate → AMP + PPi + phenylacetyl-CoA  (mitochondria)

6. Glycine-N-Acetyltransferase
   glycine + phenylacetyl-CoA ⇌ CoA + H+ + phenylacetylglycine  (mitochondria)
   Genes: GLYAT
   Evidence: PMID 18854818, 21591676

Genes: GOT2, TAT, GLYAT